Arginine Biosynthesis in Anaeromyxobacter dehalogenans
Subsystem of Anaeromyxobacter dehalogenans 2CP-C SEED model (ModelSEED/ProjectNotebooks), a genome-scale metabolic model of Anaeromyxobacter dehalogenans. It holds 9 reactions and 10 genes.

reaction | equation | compartment | EC | gene rule | PMID
rxn01637: N2-Acetyl-L-ornithine:2-oxoglutarate aminotransferase | 2-Oxoglutarate + N-Acetylornithine <=> L-Glutamate + 2-Acetamido-5-oxopentanoate | cytosol | 2.6.1.11 | peg.2684 | -
rxn00192: Acetyl-CoA:L-glutamate N-acetyltransferase | Acetyl-CoA + L-Glutamate => CoA + H+ + N-Acetyl-L-glutamate | cytosol | 2.3.1.1 | peg.1152 or peg.585 | -
rxn01636: N2-Acetyl-L-ornithine:L-glutamate N-acetyltransferase | L-Glutamate + N-Acetylornithine <=> Ornithine + N-Acetyl-L-glutamate | cytosol | 2.3.1.35 | peg.1152 or peg.585 | -
rxn01019: Carbamoyl-phosphate:L-ornithine carbamoyltransferase | Ornithine + Carbamoylphosphate => Phosphate + 2 H+ + Citrulline | cytosol | 2.1.3.3 | peg.2683 | -
rxn01434: L-Citrulline:L-aspartate ligase (AMP-forming) | ATP + L-Aspartate + Citrulline <=> PPi + AMP + L-Argininosuccinate | cytosol | 6.3.4.5 | peg.3076 | -
rxn00802: N-(L-Argininosuccinate) arginie-lyase | L-Argininosuccinate <=> L-Arginine + Fumarate | cytosol | 4.3.2.1 | peg.4057 | -
rxn00469: N2-Acetyl-L-ornithine amidohydrolase | H2O + N-Acetylornithine <=> Acetate + Ornithine | cytosol | 3.5.1.14 | peg.566 | -
rxn01917: ATP:N-acetyl-L-glutamate 5-phosphotransferase | ATP + H+ + N-Acetyl-L-glutamate <=> ADP + n-acetylglutamyl-phosphate | cytosol | 2.7.2.8 | peg.171 | -
rxn02465: N-Acetyl-L-glutamate-5-semialdehyde:NADP+ 5-oxidoreductase | NADPH + n-acetylglutamyl-phosphate => NADP + Phosphate + 2-Acetamido-5-oxopentanoate | cytosol | 1.2.1.38 | peg.170 or peg.586 | -

Genes: peg.4057, peg.2684, peg.1152, peg.585, peg.170, peg.586, peg.3076, peg.2683, peg.566, peg.171